iMM1415 (pascalaldo/bigg_models_data): Pyrimidine Catabolism
Organism: Mus musculus
18 reactions and 13 genes.

1. Cytosine deaminase (CSND), EC 3.5.4.1
   Cytosine + H+ + H2O -> Ammonium + Uracil  (cytosol)

2. Dihydrouracil dehydrogenase (NADP) (DURAD), EC 1.3.1.2
   NADP+ + 5,6-dihydrouracil <-> NADPH + Uracil + H+  (cytosol)
   Genes: Dpyd

3. Pyrimidine-nucleoside phosphorylase (uracil) (PYNP2r), EC 2.4.2.2, 2.4.2.3
   Phosphate + Uridine <-> Alpha-D-Ribose 1-phosphate + Uracil  (cytosol)
   Genes: (Upp1) or (Upp2) or (Upp1)

4. D-3-Amino-isobutanoate:pyruvate aminotransferase, mitochondrial (D3AIBTm), EC 2.6.1.40
   Pyruvate + D-3-Amino-isobutanoate <-> 2-Methyl-3-oxopropanoate + L-Alanine  (mitochondrion)

5. DCMP deaminase (DCMPDA), EC 3.5.4.12
   DCMP C9H12N3O7P + H2O + H+ <-> Ammonium + DUMP C9H11N2O8P  (cytosol)
   Genes: Dctd

6. 5'-nucleotidase (dUMP) (NTD1), EC 3.1.3.5, 3.1.3.89
   H2O + DUMP C9H11N2O8P -> Phosphate + Deoxyuridine  (cytosol)
   Genes: Nt5c

7. Deoxycytidine deaminase (DCYTD), EC 3.5.4.5
   H2O + H+ + Deoxycytidine -> Ammonium + Deoxyuridine  (cytosol)
   Genes: (Cda) or (Aicda)

8. Dihydropyrimidinase (5,6-dihydrouracil) (DHPM1), EC 3.5.2.2
   H2O + 5,6-dihydrouracil -> N-Carbamoyl-beta-alanine + H+  (cytosol)
   Genes: (Dpys) or (Dpysl3) or (Dpysl2)

9. B-ureidopropionase (UPPN), EC 3.5.1.6
   H2O + N-Carbamoyl-beta-alanine + 2 H+ -> CO2 + Ammonium + ala__B  (cytosol)
   Genes: Upb1

10. Dihydropyrimidinase (dihydrothymine) (DHPM2), EC 3.5.2.2
   5,6-Dihydrothymine + H2O -> 3-Ureidoisobutyrate + H+  (cytosol)

11. Beta-ureidopropionase (D-3-amino-isobutanoate forming) (BUP2)
   H2O + 3-Ureidoisobutyrate + 2 H+ -> CO2 + D-3-Amino-isobutanoate + Ammonium  (cytosol)
   Genes: Upb1

12. Dihydrothymin dehydrogenase (NADP) (DURAD2), EC 1.3.1.2
   5,6-Dihydrothymine + NADP+ <-> NADPH + Thymine C5H6N2O2 + H+  (cytosol)
   Genes: Dpyd

13. Thymidine phosphorylase (TMDPP), EC 2.4.2.2, 2.4.2.4
   Phosphate + Thymidine C10H14N2O5 <-> 2-Deoxy-D-ribose 1-phosphate + Thymine C5H6N2O2  (cytosol)
   Genes: Tymp

14. 2-deoxy-D-ribose 1-phosphate phosphorylase (2DR1PP)
   2-Deoxy-D-ribose 1-phosphate + H2O -> Deoxyribose C5H10O4 + Phosphate  (cytosol)

15. 5'-nucleotidase (UMP) (NTD2), EC 3.1.3.5
   H2O + UMP C9H11N2O9P -> Phosphate + Uridine  (cytosol)
   Genes: Nt5c3

16. 5'-nucleotidase (CMP) (NTD4), EC 3.1.3.5, 3.1.3.91
   CMP C9H12N3O8P + H2O -> Phosphate + Cytidine  (cytosol)
   Genes: Nt5c3

17. Cytidine deaminase (CYTD), EC 3.5.4.5
   Cytidine + H+ + H2O -> Ammonium + Uridine  (cytosol)
   Genes: (Cda) or (Aicda)

18. 5'-nucleotidase (dTMP) (NTD5), EC 3.1.3.35, 3.1.3.5, 3.1.3.89
   DTMP C10H13N2O8P + H2O -> Thymidine C10H14N2O5 + Phosphate  (cytosol)
   Genes: Nt5c

Genes: Upb1, Cda, Aicda, Dctd, Dpys, Dpysl3, Dpysl2, Dpyd, Nt5c, Nt5c3, Upp1, Upp2, Tymp